Lysine biosynthesis in Mycobacterium canettii CIPT 140070008
Subsystem of Path2Models BMID000000142729, a genome-scale metabolic model of Mycobacterium canettii CIPT 140070008. It holds 15 reactions and 13 genes.
The model assigns no subsystems; reactions are grouped by the KEGG pathway of their KEGG reaction, so a group may be only a fragment of its pathway. Arrows are two-way because the pipeline did not curate directions.

1. ATP:L-aspartate 4-phosphotransferase (MNXR861_i), EC 2.7.2.4
   ATP + L-aspartate(1-) <-> 4-phosphonato-L-aspartic acid(2-) + ADP  (intracellular)
   Genes: BN43_90217
   KEGG R00480

2. L-Aspartate-4-semialdehyde:NADP+ oxidoreductase (phosphorylating) (MNXR832_i), EC 1.2.1.11
   H(+) + 4-phosphonato-L-aspartic acid(2-) + NADPH <-> L-aspartate 4-semialdehyde + NADP(+) + phosphate  (intracellular)
   Genes: BN43_90216
   KEGG R02291

3. L-Homoserine:NAD+ oxidoreductase (MNXR3044_i), EC 1.1.1.3
   H(+) + NADH(2-) + L-aspartate 4-semialdehyde <-> L-homoserine zwitterion + NAD(+)  (intracellular)
   Genes: BN43_30382
   KEGG R01773

4. L-homoserine:NADP+ oxidoreductase (MNXR3045_i), EC 1.1.1.3
   H(+) + L-aspartate 4-semialdehyde + NADPH <-> L-homoserine zwitterion + NADP(+)  (intracellular)
   Genes: BN43_30382
   KEGG R01775

5. 2,3,4,5-Tetrahydrodipicolinate:NADP+ oxidoreductase (MNXR1556_i), EC 1.3.1.26
   H(+) + NADPH + (S)-2,3-dihydrodipicolinate <-> (S)-2,3,4,5-tetrahydrodipicolinate(2-) + NADP(+)  (intracellular)
   Genes: BN43_40460
   KEGG R04199

6. 2,3,4,5-Tetrahydrodipicolinate:NAD+ oxidoreductase (MNXR15595_i), EC 1.3.1.26
   H(+) + NADH(2-) + (S)-2,3-dihydrodipicolinate <-> (S)-2,3,4,5-tetrahydrodipicolinate(2-) + NAD(+)  (intracellular)
   Genes: BN43_40460
   KEGG R04198

7. Succinyl-CoA:2,3,4,5-tetrahydropyridine-2,6-dicarboxylate N-succinyltransferase (MNXR5036_i), EC 2.3.1.117
   H2O + (S)-2,3,4,5-tetrahydrodipicolinate(2-) + succinyl-CoA(5-) <-> CoA + L-2-succinylamino-6-oxoheptanedioate(3-)  (intracellular)
   Genes: BN43_30270
   KEGG R04365

8. N-Succinyl-L-2,6-diaminoheptanedioate:2-oxoglutarate amino-transferase (MNXR32377_i), EC 2.6.1.17
   L-2-succinylamino-6-oxoheptanedioate(3-) + L-glutamate <-> N-(3-carboxylatopropionyl)-LL-2,6-diaminopimelate(2-) + 2-oxoglutarate  (intracellular)
   Genes: BN43_20309
   KEGG R04475

9. N-Succinyl-LL-2,6-diaminoheptanedioate amidohydrolase (MNXR4792_i), EC 3.5.1.18
   succinate(2-) + (2S,6S)-2,6-diaminopimelic acid dizwitterion <-> N-(3-carboxylatopropionyl)-LL-2,6-diaminopimelate(2-) + H2O  (intracellular)
   Genes: BN43_30271
   KEGG R02734

10. L-aspartate-4-semialdehyde hydro-lyase [adding pyruvate and cyclizing; (2S,4S)-4-hydroxy-2,3,4,5-tetrahydrodipicolinate-forming] (MNXR61396_i), EC 4.3.3.-, 4.3.3.7
   pyruvate + L-aspartate 4-semialdehyde <-> H(+) + H2O + (4S)-4-hydroxy-2,3,4,5-tetrahydro-(2S)-dipicolinate  (intracellular)
   Genes: BN43_40437
   KEGG R10147

11. UDP-N-acetylmuramoyl-L-alanyl-D-glutamyl-meso-2,6-diaminoheptanedioate:D-alanyl-D-alanine ligase(ADP-forming) (MNXR5251_i), EC 6.3.2.10, 6.3.2.15
   H(+) + UDP-N-acetylmuramoyl-L-alanyl-D-glutamyl-6-carboxy-L-lysyl-D-alanyl-D-alanine + ADP + phosphate <-> UDP-N-acetylmuramoyl-L-alanyl-D-gamma-glutamyl-meso-2,6-diaminoheptanedioate(4-) + ATP + D-alanyl-D-alanine  (intracellular)
   Genes: BN43_31381
   KEGG R04617

12. UDP-N-acetylmuramoyl-L-alanyl-D-glutamate:(L)-meso-2,6-diaminoheptanedioate gamma-ligase (ADP-forming) (MNXR5186_i), EC 6.3.2.13
   H(+) + UDP-N-acetylmuramoyl-L-alanyl-D-gamma-glutamyl-meso-2,6-diaminoheptanedioate(4-) + ADP + phosphate <-> ATP + meso-2,6-diaminopimelic acid dizwitterion + UDP-N-acetylmuramoyl-L-alanyl-D-glutamate(4-)  (intracellular)
   Genes: BN43_31382
   KEGG R02788

13. LL-2,6-Diaminoheptanedioate 2-epimerase (MNXR1432_i), EC 5.1.1.7
   (2S,6S)-2,6-diaminopimelic acid dizwitterion <-> meso-2,6-diaminopimelic acid dizwitterion  (intracellular)
   Genes: BN43_40406
   KEGG R02735

14. meso-2,6-diaminoheptanedioate carboxy-lyase (L-lysine-forming) (MNXR1430_i), EC 4.1.1.20
   H(+) + meso-2,6-diaminopimelic acid dizwitterion <-> CO(2) + L-lysinium(1+)  (intracellular)
   Genes: BN43_30381
   KEGG R00451

15. 2-Hydroxybutane-1,2,4-tricarboxylate hydro-lyase (MNXR3441_i), EC 4.2.1.114, 4.2.1.36, 4.2.1.79
   H2O + but-1-ene-1,2,4-tricarboxylate <-> (2R)-homocitrate  (intracellular)
   Genes: BN43_30588
   KEGG R03444

Genes: BN43_90217, BN43_90216, BN43_30382, BN43_31381, BN43_40437, BN43_40460, BN43_30270, BN43_20309, BN43_30271, BN43_40406, BN43_30381, BN43_31382, BN43_30588